mbry_add_from_modelseeddrf_1 (xinlia/BuildGEM): Pantothenate and CoA biosynthesis
Organism: an organism or community that the file does not name
14 reactions and 10 genes.
The model file names no subsystems; reactions are grouped by the subsystem or pathway that their identifiers have in BiGG, VMH, KEGG or MetaCyc, so a group may be only a fragment of its pathway.

- CoA + apo-ACP <-> Adenosine 3-5-bisphosphate + ACP in the cytosol. CoA:apo-[acyl-carrier-protein] pantetheinephosphotransferase (EC 2.7.8.-, 2.7.8.7), encoded by B1812_RS00420.
- ATP + PAN -> ADP + H+ + 4-phosphopantothenate in the cytosol. ATP:pantothenate 4'-phosphotransferase (EC 2.7.1.33), encoded by B1812_RS01285.
- CTP + L-Cysteine + 4-phosphopantothenate -> PPi + CMP + 2 H+ + (R)-4'-Phosphopantothenoyl-L-cysteine in the cytosol. (R)-4'-Phosphopantothenate:L-cysteine ligase (EC 6.3.2.5), encoded by B1812_RS06130.
- H+ + (R)-4'-Phosphopantothenoyl-L-cysteine -> CO2 + Phosphopantetheine in the cytosol. N-[(R)-4'-Phosphopantothenoyl]-L-cysteine carboxy-lyase (EC 4.1.1.36), encoded by B1812_RS06130.
- ATP + Phosphopantetheine -> PPi + Dephospho-CoA in the cytosol. ATP:pantetheine-4'-phosphate adenylyltransferase (EC 2.7.7.3), encoded by B1812_RS11370.
- ATP + Dephospho-CoA -> ADP + CoA + H+ in the cytosol. ATP:dephospho-CoA 3'-phosphotransferase (EC 2.7.1.24), encoded by B1812_RS09820.
- H2O + Dephospho-CoA <-> AMP + 2 H+ + Phosphopantetheine in the cytosol. Dephospho-CoA nucleotidohydrolase (EC 3.6.1.9), no gene assigned.
- ATP + L-Cysteine + 4-phosphopantothenate -> PPi + AMP + 2 H+ + (R)-4'-Phosphopantothenoyl-L-cysteine in the cytosol. (R)-4'-Phosphopantothenate:L-cysteine ligase (EC 6.3.2.5, 6.3.2.51), encoded by B1812_RS06130.
- NADP + Pantoate <-> NADPH + H+ + 2-Dehydropantoate in the cytosol. (R)-Pantoate:NADP+ 2-oxidoreductase (EC 1.1.1.169), encoded by B1812_RS20990 and B1812_RS04020.
- H2O + 3-Methyl-2-oxobutanoate + 5-10-Methylenetetrahydrofolate <-> Tetrahydrofolate + 2-Dehydropantoate in the cytosol. 5,10-Methylenetetrahydrofolate:3-methyl-2-oxobutanoate hydroxymethyltransferase (EC 2.1.2.11), encoded by B1812_RS13905.
- ATP + Pantetheine -> ADP + H+ + Phosphopantetheine in the cytosol. ATP:pantothenate 4'-phosphotransferase (EC 2.7.1.33, 2.7.1.34), encoded by B1812_RS01285.
- NADPH + H+ + ALCTT <-> NADP + 2,3-Dihydroxy-isovalerate in the cytosol. 2,3-Dihydroxy-3-methylbutanoate:NADP+ oxidoreductase (isomerizing) (EC 1.1.1.86), encoded by B1812_RS10220.
- 2,3-Dihydroxy-isovalerate -> H2O + 3-Methyl-2-oxobutanoate in the cytosol. 2,3-Dihydroxy-3-methylbutanoate hydro-lyase (EC 4.2.1.9), encoded by B1812_RS17045.
- N-Pantothenoylcysteine + ATP -> ADP + H+ + (R)-4'-Phosphopantothenoyl-L-cysteine in the cytosol. ATP:pantothenate 4'-phosphotransferase (EC 2.7.1.33), no gene assigned.

Genes: B1812_RS06130, B1812_RS17045, B1812_RS09820, B1812_RS11370, B1812_RS00420, B1812_RS01285, B1812_RS20990, B1812_RS04020, B1812_RS13905, B1812_RS10220